Glyoxylate and dicarboxylate metabolism in Treponema putidum
Subsystem of KBase model GCF_000755145.1, a genome-scale metabolic model of Treponema putidum. It holds 6 reactions and 5 genes.
The model file names no subsystems; reactions are grouped by the subsystem or pathway that their identifiers have in BiGG, VMH, KEGG or MetaCyc, so a group may be only a fragment of its pathway.

1. (R)-Glycerate:NAD+ oxidoreductase (rxn01280_c0), EC 1.1.1.60
   NAD + Glycerate ⇌ NADH + H+ + Tartronate semialdehyde  (cytosol)
   Genes: JO40_RS07565
   KEGG R01745

2. (R)-Glycerate:NADP+ oxidoreductase (rxn01281_c0), EC 1.1.1.60
   NADP + Glycerate ⇌ NADPH + H+ + Tartronate semialdehyde  (cytosol)
   Genes: JO40_RS07565
   KEGG R01747

3. (R,R)-tartrate hydro-lyase (oxaloacetate-forming) (rxn00245_c0), EC 4.2.1.32
   Tartrate → H2O + Oxaloacetate  (cytosol)
   Genes: JO40_RS11110 or JO40_RS11115
   KEGG R00339

4. aldehyde dehydrogenase (glyoxylate, NAD) (rxn05734_c0)
   H2O + NAD + Glyoxalate ⇌ NADH + 2 H+ + Oxalate  (cytosol)
   Genes: JO40_RS00950

5. 2-Phosphoglycolate phosphohydrolase (rxn00980_c0), EC 3.1.3.18
   H2O + 2-Phosphoglycolate → Phosphate + Glycolate  (cytosol)
   Genes: JO40_RS06250
   KEGG R01334

6. glycine synthase (rxn00908_c0), EC 1.4.4.2, 1.8.1.4, 2.1.2.10
   NADH + CO2 + NH3 + 5-10-Methylenetetrahydrofolate → NAD + Glycine + Tetrahydrofolate  (cytosol)
   KEGG R01221

Genes: JO40_RS07565, JO40_RS11110, JO40_RS11115, JO40_RS00950, JO40_RS06250